Lysine biosynthesis in Ligilactobacillus salivarius
Subsystem of Lactobacillus salivarius strain KLA004 (Tjmoutinho/Lactobacillus), a genome-scale metabolic model of Ligilactobacillus salivarius. It holds 7 reactions and 4 genes.
The model file names no subsystems; reactions are grouped by the subsystem or pathway that their identifiers have in BiGG, VMH, KEGG or MetaCyc, so a group may be only a fragment of its pathway.

- H2O + N-acetyl-LL-2,6-diaminopimelate ⇌ Acetate + LL-2,6-Diaminopimelate in the cytosol. N6-Acetyl-LL-2,6-diaminoheptanedioate amidohydrolase (EC 3.5.1.47), encoded by 1624__SBML_DOTUSBML_DOT__peg_._668.
- LL-2,6-Diaminopimelate ⇌ meso-2,6-Diaminopimelate in the cytosol. LL-2,6-Diaminoheptanedioate 2-epimerase (EC 5.1.1.7), encoded by 1624__SBML_DOTUSBML_DOT__peg_._772.
- H+ + meso-2,6-Diaminopimelate ⇌ CO2 + L-Lysine in the cytosol. meso-2,6-diaminoheptanedioate carboxy-lyase (L-lysine-forming) (EC 4.1.1.20), encoded by 1624__SBML_DOTUSBML_DOT__peg_._1069.
- ATP + meso-2,6-Diaminopimelate + UDP-N-acetylmuramoyl-L-alanyl-D-glutamate → ADP + Phosphate + H+ + UDP-N-acetylmuramoyl-L-alanyl-D-gamma-glutamyl-meso-2-6-diaminopimelate in the cytosol. UDP-N-acetylmuramoyl-L-alanyl-D-glutamate:(L)-meso-2,6-diaminoheptanedioate gamma-ligase (ADP-forming) (EC 6.3.2.13), no gene assigned.
- ATP + Ala-Ala + UDP-N-acetylmuramoyl-L-alanyl-D-gamma-glutamyl-meso-2-6-diaminopimelate → ADP + Phosphate + H+ + UDP-N-acetylmuramoyl-L-alanyl-D-glutamyl-6-carboxy-L-lysyl-D-alanyl- D-alanine in the cytosol. UDP-N-acetylmuramoyl-L-alanyl-D-glutamyl-meso-2,6-diaminoheptanedioate:D-alanyl-D-alanine ligase(ADP-forming) (EC 6.3.2.10, 6.3.2.15), no gene assigned.
- L-2-Amino-6-oxopimelate → H2O + H+ + tetrahydrodipicolinate in the cytosol. rxn03012 (EC 3.5.99.-), no gene assigned.
- H2O + Acetyl-CoA + tetrahydrodipicolinate ⇌ CoA + L-2-Acetamido-6-oxopimelate in the cytosol. Acetyl-CoA:L-2,3,4,5-tetrahydrodipicolinate N2-acetyltransferase (EC 2.3.1.89), encoded by 1624__SBML_DOTUSBML_DOT__peg_._669.

Genes: 1624__SBML_DOTUSBML_DOT__peg_._669, 1624__SBML_DOTUSBML_DOT__peg_._772, 1624__SBML_DOTUSBML_DOT__peg_._668, 1624__SBML_DOTUSBML_DOT__peg_._1069